One subsystem of AGORA2 Streptococcus mutans 24, a genome-scale metabolic model of Streptococcus mutans 24, version 2.01: 8 reactions and 13 genes.

- D-Glutamate <=> 5-Oxo-D-proline + H2O in the cytosol. D-Glutamate hydro-lyase (cyclizing), encoded by pheA [WP_002264791.1] or SMU99_RS08420.
- D-Glutamate <=> L-glutamate in the cytosol. glutamate racemase (EC 5.1.1.3), encoded by 857107.3.814.peg.
- 2-Oxoglutarate + L-alanine <=> L-glutamate + Pyruvate in the cytosol. L-Alanine Transaminase (EC 2.6.1.2), encoded by 857107.3.1725.peg.
- ATP + L-glutamate + H+ <=> ADP + L-Glutamyl 1-phosphate in the cytosol. ATP:L-glutamate 1-phosphotransferase, encoded by WP_002262488.1 or SMU99_RS08770.
- ATP + L-glutamate + Ammonium => ADP + L-glutamine + H+ + phosphate in the cytosol. Glutamine Synthetase (EC 6.3.1.2), encoded by 857107.3.178_18.peg.
- 2 L-glutamate + NADP+ <=> 2-Oxoglutarate + L-glutamine + H+ + NADPH in the cytosol. L-Glutamate:NADP+ oxidoreductase (transaminating) (EC 1.4.1.13), encoded by unknown gene and (SMU99_RS03200 or SMU99_RS08750 or SMU99_RS08745).
- L-glutamate + H2O + NADP+ <=> 2-Oxoglutarate + H+ + NADPH + Ammonium in the cytosol. glutamate dehydrogenase (NADP) (EC 1.4.1.4), encoded by 857107.3.1787_8.peg.
- 2-Oxoglutarate + L-glutamine + H+ + NADH => 2 L-glutamate + NAD+ in the cytosol. glutamate synthase (NADH2) (EC 1.4.1.13), encoded by 857107.3.179_1.peg or 857107.3.180_2.peg.

Genes: 857107.3.1725.peg, WP_002262488.1, SMU99_RS08770, 857107.3.178_18.peg, 857107.3.1787_8.peg, pheA, SMU99_RS08420, SMU99_RS03200, SMU99_RS08750, SMU99_RS08745, 857107.3.814.peg, 857107.3.179_1.peg, 857107.3.180_2.peg

Subsystem: Glutamate metabolism